Path2Models BMID000000141590: Reactions with no subsystem
Organism: Bacillus anthracis str. 'Ames Ancestor'
24 reactions and 49 genes.

1. succinate:acceptor oxidoreductase, EC 1.3.99.1
   AH2 + fumarate(2-) <=> succinate(2-) + an oxidized electron acceptor  (intracellular)
   Genes: sdhB or sdhA or sdhC
   KEGG R00412

2. R02508, EC 2.5.1.48
   H(+) + succinate(2-) + cystathionine <=> L-cysteine zwitterion + O-succinyl-L-homoserinate(1-)  (intracellular)
   Genes: metI
   KEGG R02508

3. O3-acetyl-L-serine:thiosulfate 2-amino-2-carboxyethyltransferase (reducing, L-cysteine-forming), EC 2.5.1.47, 2.5.1.49, 4.2.99.8
   H(+) + thioredoxin + trioxidosulfanidosulfate(1-) + O-acetyl-L-serine zwitterion <=> thioredoxin disulfide + acetate + L-cysteine zwitterion + HSO(3)(-)  (intracellular)
   Genes: cysK or cysK or GBAA_RS22370 or GBAA_RS27545
   KEGG R04859

4. citrate oxaloacetate-lyase (forming acetate from the pro-S carboxymethyl group of citrate), EC 4.1.3.6
   citrate <=> acetate + oxaloacetate  (intracellular)
   Genes: mmgD or citZ
   KEGG R00362

5. methanol:hydrogen-peroxide oxidoreductase, EC 1.11.1.21, 1.11.1.6, 1.11.1.7
   2 H2O + formaldehyde <=> methanol + hydrogen peroxide  (intracellular)
   Genes: GBAA_RS04590 or katB or GBAA_RS14880 or GBAA_RS15480
   KEGG R00602

6. Cystathionine L-homocysteine-lyase (deaminating), EC 4.4.1.8
   H2O + cystathionine <=> homocysteine zwitterion + NH4(+) + pyruvate  (intracellular)
   Genes: metC or GBAA_RS22365 or GBAA_RS25075
   KEGG R01285

7. 2-Acetolactate pyruvate-lyase (carboxylating), EC 2.2.1.6
   pyruvate + 2-Hydroxyethyl-ThPP <=> H(+) + 2-acetyllactate + Thiamine diphosphate  (intracellular)
   Genes: alsS or ilvB or ilvN or ilvB
   KEGG R03050, R04672

8. pyruvate:NAD+ 2-oxidoreductase (CoA-acetylating), EC 1.2.1.-, 1.2.1.51, 1.2.4.1, 1.8.1.4, 2.3.1.12
   CoA + pyruvate + NAD(+) <=> NADH(2-) + CO(2) + acetyl-CoA(4-)  (intracellular)
   Genes: pflB or lpdA or acoC or acoB or acoA or lpdA or pdhC or pdhB or pdhA or lpdA
   KEGG R00209

9. Acetyl-CoA:carbon-dioxide ligase (ADP-forming), EC 6.4.1.2
   acetyl-CoA(4-) + Carboxybiotin-carboxyl-carrier protein <=> malonyl-CoA(5-) + Holo-[carboxylase]  (intracellular)
   Genes: GBAA_RS12595 or GBAA_RS12600 or accC or accB or accA or accD
   KEGG R04386

10. biotin-carboxyl-carrier-protein:carbon-dioxide ligase (ADP-forming), EC 6.3.4.14
   ATP + bicarbonate + Holo-[carboxylase] <=> Carboxybiotin-carboxyl-carrier protein + ADP + phosphate  (intracellular)
   Genes: GBAA_RS12595 or accC or GBAA_RS12600 or accB or accA or accD
   KEGG R04385

11. 3-methyl-2-oxobutanoate:[dihydrolipoyllysine-residue (2-methylpropanoyl)transferase] lipoyllysine 2-oxidoreductase (decarboxylating, acceptor-2-methylpropanoylating), EC 1.2.4.4
   H(+) + 3-methyl-2-oxobutanoate + Enzyme N6-(lipoyl)lysine <=> CO(2) + [Dihydrolipoyllysine-residue (2-methylpropanoyl)transferase] S-(2-methylpropanoyl)dihydrolipoyllysine  (intracellular)
   Genes: bfmBAB or bfmBAA
   KEGG R01701

12. (S)-3-Methyl-2-oxopentanoate:[dihydrolipoyllysine-residue (2-methylpropanoyl)transferase] lipoyllysine 2-oxidoreductase (decarboxylating, acceptor-2-methylpropanoylating), EC 1.2.4.4
   H(+) + (S)-3-methyl-2-oxovalerate + Enzyme N6-(lipoyl)lysine <=> CO(2) + [Dihydrolipoyllysine-residue (2-methylpropanoyl)transferase] S-(2-methylbutanoyl)dihydrolipoyllysine  (intracellular)
   Genes: bfmBAB or bfmBAA
   KEGG R04225

13. 4-methyl-2-oxopentanoate:[dihydrolipoyllysine-residue (2-methylpropanoyl)transferase] lipoyllysine 2-oxidoreductase (decarboxylating, acceptor-2-methylpropanoylating), EC 1.2.4.4
   H(+) + 4-methyl-2-oxopentanoate + Enzyme N6-(lipoyl)lysine <=> CO(2) + [Dihydrolipoyllysine-residue (2-methylpropanoyl)transferase] S-(3-methylbutanoyl)dihydrolipoyllysine  (intracellular)
   Genes: bfmBAB or bfmBAA
   KEGG R01702

14. 2-Oxoglutarate dehydrogenase complex, EC 1.2.1.52, 1.2.4.2, 1.8.1.4, 2.3.1.61
   CoA + 2-oxoglutarate + NAD(+) <=> NADH(2-) + CO(2) + succinyl-CoA(5-)  (intracellular)
   Genes: odhB or odhA or lpdA or GBAA_RS18980 or GBAA_RS18985 or lpdA or lpdA
   KEGG R08549

15. 2-oxoglutarate:[dihydrolipoyllysine-residue succinyltransferase]-lipoyllysine 2-oxidoreductase (decarboxylating, acceptor-succinylating), EC 1.2.4.2
   2 H(+) + 2-oxoglutarate + Enzyme N6-(lipoyl)lysine <=> CO(2) + [Dihydrolipoyllysine-residue succinyltransferase] S-succinyldihydrolipoyllysine  (intracellular)
   Genes: odhB or odhA or lpdA or GBAA_RS18980 or GBAA_RS18985 or lpdA or lpdA
   KEGG R01700

16. R09094
   H(+) + formate <=> CO(2) + H2  (intracellular)
   Genes: fdhF
   KEGG R09094

17. RXN-13158.c, EC 1.1.1.85
   NAD(+) + (2R,3S)-3-isopropylmalate(2-) <=> NADH(2-) + CO(2) + 4-methyl-2-oxopentanoate  (intracellular)
   Genes: leuB
   KEGG R10052

18. 2-Propyn-1-al:NAD+ oxidoreductase, EC 1.2.1.3
   H2O + prop-2-ynal + NAD(+) <=> 2 H(+) + NADH(2-) + propynoate  (intracellular)
   Genes: GBAA_RS06625 or GBAA_RS13965 or dhaS
   KEGG R02940

19. L-Histidinol:NAD+ oxidoreductase, EC 1.1.1.23
   3 H(+) + 2 NADH(2-) + L-histidine zwitterion <=> L-histidinol(1+) + H2O + 2 NAD(+)  (intracellular)
   Genes: hisD
   KEGG R01158

20. citrate hydroxymutase, EC 4.2.1.3
   isocitrate(3-) <=> citrate  (intracellular)
   Genes: acnA
   KEGG R01324

21. 3-isopropylmalate dehydratase, EC 4.2.1.33
   (2S)-2-isopropylmalate(2-) <=> (2R,3S)-3-isopropylmalate(2-)  (intracellular)
   Genes: leuC or leuD
   KEGG R10170

22. BIOMASS_REACTION
   glycine + L-tyrosine zwitterion + L-aspartate(1-) + L-lysinium(1+) + L-threonine zwitterion + L-isoleucine zwitterion + L-leucine zwitterion + L-valine zwitterion + L-argininium(1+) + L-asparagine zwitterion + glutamate(1-) + L-glutamine zwitterion + L-proline + L-histidine zwitterion + L-alanine zwitterion + L-serine + L-cysteine zwitterion + L-methionine zwitterion + L-phenylalanine + L-tryptophan zwitterion + AMP + GMP(3-) + CMP + UMP(2-) + dAMP + dGMP(2-) + dCMP(2-) + dTMP + glycogen + ATP => ADP + phosphate + biomass  (biomass)

23. R07465
   2-iminoacetate + C15815 + L-tyrosine zwitterion <=> 4-methyl-5-(2-phosphonatooxyethyl)thiazole(2-)  (intracellular)
   Genes: thiG
   KEGG R07465

24. R07464
   4-methyl-5-(2-phosphonatooxyethyl)thiazole(2-) <=> C15815 + 1-deoxy-D-xylulose 5-phosphate(2-) + L-tyrosine zwitterion  (intracellular)
   Genes: thiG
   KEGG R07464